Pathway: Arginine and proline metabolism - Chromobacterium sp. HL1
KEGG pathway chhl00330
Organism: Chromobacterium sp. HL1 (Prokaryotes > Bacteria > Betaproteobacteria > Neisseriales)
Projected from a reference pathway through KEGG orthologs, so not all of it need apply to this organism.
Only part of this genome's gene assignments is listed here.
Class: Metabolism > Amino acid metabolism

## Proline degradation, proline => glutamate (module M00970, complete in this genome)
(1) L-Proline => (S)-1-Pyrroline-5-carboxylate. L-Proline + Quinone <=> (S)-1-Pyrroline-5-carboxylate + Hydroquinone (R01253, EC 1.5.5.2). Catalysed by RHH-type transcriptional regulator, proline utilization regulon repressor / proline dehydrogenase / delta 1-pyrroline-5-carboxylate dehydrogenase: putA (AB1Z25_12770).
(2) (S)-1-Pyrroline-5-carboxylate <=> L-Glutamate 5-semialdehyde. L-Glutamate 5-semialdehyde <=> (S)-1-Pyrroline-5-carboxylate + H2O (R03314). Non-enzymatic.
(3) L-Glutamate 5-semialdehyde => L-Glutamate. L-Glutamate 5-semialdehyde + NADP+ + H2O <=> L-Glutamate + NADPH + H+ (R13148, EC 1.2.1.88). Catalysed by RHH-type transcriptional regulator, proline utilization regulon repressor / proline dehydrogenase / delta 1-pyrroline-5-carboxylate dehydrogenase: putA.

## Further reactions
  L-Arginine => N2-Succinyl-L-arginine. Succinyl-CoA + L-Arginine <=> CoA + N2-Succinyl-L-arginine (R00832, EC 2.3.1.109). Catalysed by arginine N-succinyltransferase: aruF (AB1Z25_06230), astA (AB1Z25_06235).
  L-Glutamate 5-semialdehyde => L-Glutamate. L-Glutamate 5-semialdehyde + NAD+ + H2O <=> L-Glutamate + NADH + H+ (R00245, EC 1.2.1.88). Catalysed by RHH-type transcriptional regulator, proline utilization regulon repressor / proline dehydrogenase / delta 1-pyrroline-5-carboxylate dehydrogenase: putA.
  (S)-1-Pyrroline-5-carboxylate => L-Glutamate. (S)-1-Pyrroline-5-carboxylate + NAD+ + 2 H2O <=> L-Glutamate + NADH + H+ (R00707, EC 1.2.1.88). Catalysed by RHH-type transcriptional regulator, proline utilization regulon repressor / proline dehydrogenase / delta 1-pyrroline-5-carboxylate dehydrogenase: putA.
  L-4-Hydroxyglutamate semialdehyde => L-erythro-4-Hydroxyglutamate. L-erythro-4-Hydroxyglutamate + NADH + H+ <=> L-4-Hydroxyglutamate semialdehyde + NAD+ + H2O (R05051, EC 1.2.1.88). Catalysed by RHH-type transcriptional regulator, proline utilization regulon repressor / proline dehydrogenase / delta 1-pyrroline-5-carboxylate dehydrogenase: putA.
  L-1-Pyrroline-3-hydroxy-5-carboxylate => L-erythro-4-Hydroxyglutamate. L-1-Pyrroline-3-hydroxy-5-carboxylate + NAD+ + 2 H2O <=> L-erythro-4-Hydroxyglutamate + NADH + H+ (R04444, EC 1.2.1.88). Catalysed by RHH-type transcriptional regulator, proline utilization regulon repressor / proline dehydrogenase / delta 1-pyrroline-5-carboxylate dehydrogenase: putA.
  L-1-Pyrroline-3-hydroxy-5-carboxylate => L-erythro-4-Hydroxyglutamate. L-1-Pyrroline-3-hydroxy-5-carboxylate + NADP+ + 2 H2O <=> L-erythro-4-Hydroxyglutamate + NADPH + H+ (R04445, EC 1.2.1.88). Catalysed by RHH-type transcriptional regulator, proline utilization regulon repressor / proline dehydrogenase / delta 1-pyrroline-5-carboxylate dehydrogenase: putA.

## Modules complete in this genome
  Proline degradation, proline => glutamate (M00970)
